A KEGG organism pathway
Organism: Kitasatospora cathayae (Prokaryotes > Bacteria > Actinomycetota > Kitasatospora)
The steps and any description are KEGG's general ones. This genome's genes are matched to them by orthology.
Only part of this genome's gene assignments is listed here.

[Reaction sequence 1]
1. Octanoyl-[acp] => [Lipoyl-carrier protein E2]-N6-octanoyl-L-lysine. Octanoyl-[acp] + Lipoyl-carrier protein E2 <=> [Lipoyl-carrier protein E2]-N6-octanoyl-L-lysine + Acyl-carrier protein (R12427, EC 2.3.1.181). Catalysed by lipoyl(octanoyl) transferase: lipB (O1G21_27390).
2. [Lipoyl-carrier protein E2]-N6-octanoyl-L-lysine => Enzyme N6-(dihydrolipoyl)lysine. [Lipoyl-carrier protein E2]-N6-octanoyl-L-lysine + [Fe-S] cluster scaffold protein carrying a [4Fe-4S]2+ cluster + 2 S-Adenosyl-L-methionine + 2 Reduced [2Fe-2S] ferredoxin + 8 H+ <=> Enzyme N6-(dihydrolipoyl)lysine + [Fe-S] cluster scaffold protein + 2 Hydrogen sulfide + 4 Fe2+ + 2 L-Methionine + 2 5'-Deoxyadenosine + 2 Oxidized [2Fe-2S] ferredoxin (R12423, EC 2.8.1.8). Catalysed by lipoyl synthase: lipA (O1G21_27385).
3. From the substrate of step 1: Octanoyl-[acp] => [Glycine cleavage system H]-N6-octanoyl-L-lysine. Octanoyl-[acp] + Glycine cleavage system H <=> [Glycine cleavage system H]-N6-octanoyl-L-lysine + Acyl-carrier protein (R12428, EC 2.3.1.181). Catalysed by lipoyl(octanoyl) transferase: lipB.
4. [Glycine cleavage system H]-N6-octanoyl-L-lysine => Dihydrolipoylprotein. [Glycine cleavage system H]-N6-octanoyl-L-lysine + [Fe-S] cluster scaffold protein carrying a [4Fe-4S]2+ cluster + 2 S-Adenosyl-L-methionine + 2 Reduced [2Fe-2S] ferredoxin + 8 H+ <=> Dihydrolipoylprotein + [Fe-S] cluster scaffold protein + 2 Hydrogen sulfide + 4 Fe2+ + 2 L-Methionine + 2 5'-Deoxyadenosine + 2 Oxidized [2Fe-2S] ferredoxin (R12424, EC 2.8.1.8). Catalysed by lipoyl synthase: lipA.

[Reaction sequence 2 (genes listed for only part of it)]
1. L-Valine <=> 3-Methyl-2-oxobutanoic acid. L-Valine + 2-Oxoglutarate <=> 3-Methyl-2-oxobutanoic acid + L-Glutamate (R01214, EC 2.6.1.42). Catalysed by branched-chain amino acid aminotransferase: O1G21_31035.
2. 3-Methyl-2-oxobutanoic acid => 2-Dehydropantoate. 5,10-Methylenetetrahydrofolate + 3-Methyl-2-oxobutanoic acid + H2O <=> Tetrahydrofolate + 2-Dehydropantoate (R01226, EC 2.1.2.11). Catalysed by 3-methyl-2-oxobutanoate hydroxymethyltransferase: panB (O1G21_26950).
3. 2-Dehydropantoate => (R)-Pantoate. Reaction R02472.
4. New starting compound: L-Aspartate => beta-Alanine. Reaction R00489.
5. (R)-Pantoate + beta-Alanine => Pantothenate. ATP + (R)-Pantoate + beta-Alanine <=> AMP + Diphosphate + Pantothenate (R02473, EC 6.3.2.1). Catalysed by pantoate--beta-alanine ligase: panC (O1G21_21855).

[Reaction sequence 3 (genes listed for only part of it)]
1. Pantothenate => D-4'-Phosphopantothenate. ATP + Pantothenate <=> ADP + D-4'-Phosphopantothenate (R03018, EC 2.7.1.33). Catalysed by type I pantothenate kinase: coaA (O1G21_23005).
2. D-4'-Phosphopantothenate => (R)-4'-Phosphopantothenoyl-L-cysteine. Reaction R04230 or R04231.
3. (R)-4'-Phosphopantothenoyl-L-cysteine => Pantetheine 4'-phosphate. Reaction R03269.
4. Pantetheine 4'-phosphate => Dephospho-CoA. ATP + Pantetheine 4'-phosphate <=> Diphosphate + Dephospho-CoA (R03035, EC 2.7.7.3). Catalysed by pantetheine-phosphate adenylyltransferase: coaD (O1G21_13980).
5. Dephospho-CoA => CoA. ATP + Dephospho-CoA <=> ADP + CoA (R00130, EC 2.7.1.24). Catalysed by dephospho-CoA kinase: coaE (O1G21_28480).

[Reaction sequence 4 (genes listed for only part of it)]
1. IMP => N6-(1,2-Dicarboxyethyl)-AMP. Reaction R01135.
2. N6-(1,2-Dicarboxyethyl)-AMP => AMP. N6-(1,2-Dicarboxyethyl)-AMP <=> Fumarate + AMP (R01083, EC 4.3.2.2). Catalysed by adenylosuccinate lyase: purB (O1G21_07135).
3. AMP => ADP. Reaction R00127 or R00333.
4. ADP => ATP. ATP + NDP <=> ADP + Nucleoside triphosphate (R00331, EC 2.7.4.6). Catalysed by nucleoside-diphosphate kinase: ndk (O1G21_25625).

[Reaction sequence 5 (genes listed for only part of it)]
1. L-Glutamate => L-Glutamyl-tRNA(Glu). tRNA(Glu) + L-Glutamate + ATP <=> L-Glutamyl-tRNA(Glu) + Diphosphate + AMP (R05578, EC 6.1.1.17). Catalysed by glutamyl-tRNA synthetase: gltX (O1G21_14110).
2. L-Glutamyl-tRNA(Glu) => (S)-4-Amino-5-oxopentanoate. Reaction R04109.
3. (S)-4-Amino-5-oxopentanoate => 5-Aminolevulinate. Reaction R02272.
4. 5-Aminolevulinate => Porphobilinogen. 2 5-Aminolevulinate <=> Porphobilinogen + 2 H2O (R00036, EC 4.2.1.24). Catalysed by porphobilinogen synthase: hemB (O1G21_22035).
5. Porphobilinogen => Hydroxymethylbilane. 4 Porphobilinogen + H2O <=> Hydroxymethylbilane + 4 Ammonia (R00084, EC 2.5.1.61). Catalysed by hydroxymethylbilane synthase: hemC (O1G21_22025), hemC (O1G21_29875).
6. Hydroxymethylbilane => Uroporphyrinogen III. Reaction R03165.
7. Uroporphyrinogen III => Coproporphyrinogen III. Uroporphyrinogen III <=> Coproporphyrinogen III + 4 CO2 (R03197, EC 4.1.1.37). Catalysed by uroporphyrinogen decarboxylase: hemE (O1G21_12565).
8. Coproporphyrinogen III => Protoporphyrinogen IX. Reaction R03220 or R06895.
9. Protoporphyrinogen IX => Protoporphyrin. Protoporphyrinogen IX + 3 Oxygen <=> Protoporphyrin + 3 Hydrogen peroxide (R03222, EC 1.3.3.4). Catalysed by protoporphyrinogen/coproporphyrinogen III oxidase: hemG (O1G21_12560).
10. Protoporphyrin => Heme. Reaction R00310.

[Reaction sequence 6 (genes listed for only part of it)]
1. L-Glutamyl-tRNA(Glu) => (S)-4-Amino-5-oxopentanoate. Reaction R04109.
2. (S)-4-Amino-5-oxopentanoate => 5-Aminolevulinate. Reaction R02272.
3. 5-Aminolevulinate => Porphobilinogen. Reaction R00036 (hemB), as in step 4 of reaction sequence 5.
4. Porphobilinogen => Hydroxymethylbilane. Reaction R00084 (hemC), as in step 5 of reaction sequence 5.
5. Hydroxymethylbilane => Uroporphyrinogen III. Reaction R03165.
6. Uroporphyrinogen III => Precorrin 2. 2 S-Adenosyl-L-methionine + Uroporphyrinogen III <=> 2 S-Adenosyl-L-homocysteine + Precorrin 2 (R03194, EC 2.1.1.107). Catalysed by uroporphyrin-III C-methyltransferase / precorrin-2 dehydrogenase / sirohydrochlorin ferrochelatase: cobA (O1G21_30975).
7. Precorrin 2 => Sirohydrochlorin. Precorrin 2 + NAD+ <=> Sirohydrochlorin + NADH + H+ (R03947, EC 1.3.1.76). Catalysed by uroporphyrin-III C-methyltransferase / precorrin-2 dehydrogenase / sirohydrochlorin ferrochelatase: cobA.
8. Sirohydrochlorin => Siroheme. Siroheme + 2 H+ <=> Fe2+ + Sirohydrochlorin (R02864, EC 4.99.1.4). Catalysed by uroporphyrin-III C-methyltransferase / precorrin-2 dehydrogenase / sirohydrochlorin ferrochelatase: cobA.

[Reaction sequence 7 (genes listed for only part of it)]
1. L-Aspartate => Iminoaspartate. Reaction R00481 or R07410 or R07407.
2. Iminoaspartate => Quinolinate. Quinolinate + 2 H2O + Orthophosphate <=> Iminoaspartate + Glycerone phosphate (R04292, EC 2.5.1.72). Catalysed by quinolinate synthase: nadA (O1G21_27495).
3. Quinolinate => Nicotinate D-ribonucleotide. Nicotinate D-ribonucleotide + Diphosphate + CO2 <=> Quinolinate + 5-Phospho-alpha-D-ribose 1-diphosphate (R03348, EC 2.4.2.19). Catalysed by nicotinate-nucleotide pyrophosphorylase (carboxylating): nadC (O1G21_21840).
4. Nicotinate D-ribonucleotide => Deamino-NAD+. ATP + Nicotinate D-ribonucleotide <=> Diphosphate + Deamino-NAD+ (R03005, EC 2.7.7.18). Catalysed by nicotinate-nucleotide adenylyltransferase: nadD (O1G21_25735).
5. Deamino-NAD+ => NAD+. ATP + Deamino-NAD+ + Ammonia <=> AMP + Diphosphate + NAD+ (R00189, EC 6.3.1.5). Catalysed by NAD+ synthase: nadE (O1G21_06275).

[Reaction sequence 8 (genes listed for only part of it)]
1. UMP <=> UDP. ATP + UMP <=> ADP + UDP (R00158, EC 2.7.4.22). Catalysed by uridylate kinase: pyrH (O1G21_13770).
2. UDP <=> UTP. ATP + UDP <=> ADP + UTP (R00156, EC 2.7.4.6). Catalysed by nucleoside-diphosphate kinase: ndk.
3. UTP => CTP. Reaction R00571 or R00573.
4. CTP <=> CDP. ATP + CDP <=> ADP + CTP (R00570, EC 2.7.4.6). Catalysed by nucleoside-diphosphate kinase: ndk.

[Reaction sequence 9 (genes listed for only part of it)]
1. Glycine + NAD+ => ADP-5-ethyl-4-methylthiazole-2-carboxylate. Reaction R12026.
2. ADP-5-ethyl-4-methylthiazole-2-carboxylate => 2-(2-Carboxy-4-methylthiazol-5-yl)ethyl phosphate. Reaction R10711.
3. New starting compound: Aminoimidazole ribotide => 4-Amino-2-methyl-5-(phosphooxymethyl)pyrimidine. Aminoimidazole ribotide + S-Adenosyl-L-methionine <=> 4-Amino-2-methyl-5-(phosphooxymethyl)pyrimidine + 5'-Deoxyadenosine + L-Methionine + Formate + CO (R03472, EC 4.1.99.17). Catalysed by phosphomethylpyrimidine synthase: thiC (O1G21_19470).
4. 4-Amino-2-methyl-5-(phosphooxymethyl)pyrimidine => 4-Amino-5-hydroxymethyl-2-methylpyrimidine diphosphate. ATP + 4-Amino-2-methyl-5-(phosphooxymethyl)pyrimidine <=> ADP + 4-Amino-5-hydroxymethyl-2-methylpyrimidine diphosphate (R04509, EC 2.7.4.7). Catalysed by hydroxymethylpyrimidine/phosphomethylpyrimidine kinase: thiD (O1G21_14010).
5. 4-Amino-5-hydroxymethyl-2-methylpyrimidine diphosphate + 2-(2-Carboxy-4-methylthiazol-5-yl)ethyl phosphate => Thiamin monophosphate. 4-Amino-5-hydroxymethyl-2-methylpyrimidine diphosphate + 2-(2-Carboxy-4-methylthiazol-5-yl)ethyl phosphate <=> Thiamin monophosphate + Diphosphate + CO2 (R10712, EC 2.5.1.3). Catalysed by thiamine-phosphate pyrophosphorylase: thiE (O1G21_27770).
6. Thiamin monophosphate => Thiamin diphosphate. Reaction R00617.

[Further reactions]
  Cobalt-precorrin 4 => Cobalt-precorrin 5A. Cobalt-precorrin 4 + S-Adenosyl-L-methionine <=> Cobalt-precorrin 5A + S-Adenosyl-L-homocysteine (R05810, EC 2.1.1.271). Catalysed by precorrin-4/cobalt-precorrin-4 C11-methyltransferase: cobM (O1G21_08085).
  Cobalt-dihydro-precorrin 6 => Cobalt-precorrin 7. Cobalt-dihydro-precorrin 6 + S-Adenosyl-L-methionine <=> Cobalt-precorrin 7 + S-Adenosyl-L-homocysteine + CO2 (R07774, EC 2.1.1.196). Catalysed by precorrin-6B C5,15-methyltransferase / cobalt-precorrin-6B C5,C15-methyltransferase: cbiE (O1G21_08080), cbiE (O1G21_30965).
  Cobalt-precorrin 7 => Cobalt-precorrin 8. Cobalt-precorrin 7 + S-Adenosyl-L-methionine <=> Cobalt-precorrin 8 + S-Adenosyl-L-homocysteine (R07775, EC 2.1.1.289). Catalysed by precorrin-6B C5,15-methyltransferase / cobalt-precorrin-6B C5,C15-methyltransferase: cbiE.
  Cobyrinate => Cob(II)yrinate a,c diamide. Cobyrinate + 2 L-Glutamine + 2 ATP + 2 H2O <=> Cob(II)yrinate a,c diamide + 2 L-Glutamate + 2 ADP + 2 Orthophosphate (R05815, EC 6.3.5.11). Catalysed by cobyrinic acid a,c-diamide synthase: O1G21_11880.
  Precorrin 4 => Precorrin 5. S-Adenosyl-L-methionine + Precorrin 4 <=> S-Adenosyl-L-homocysteine + Precorrin 5 (R05181, EC 2.1.1.133). Catalysed by precorrin-4/cobalt-precorrin-4 C11-methyltransferase: cobM.
  Precorrin 6Y => Precorrin 8X. 2 S-Adenosyl-L-methionine + Precorrin 6Y <=> 2 S-Adenosyl-L-homocysteine + Precorrin 8X + CO2 (R05149, EC 2.1.1.132). Catalysed by precorrin-6B C5,15-methyltransferase / cobalt-precorrin-6B C5,C15-methyltransferase: cbiE.
  Hydrogenobyrinate => Hydrogenobyrinate a,c diamide. Hydrogenobyrinate + 2 L-Glutamine + 2 ATP + 2 H2O <=> Hydrogenobyrinate a,c diamide + 2 Orthophosphate + 2 L-Glutamate + 2 ADP (R05224, EC 6.3.5.9). Catalysed by cobyrinic acid a,c-diamide synthase: O1G21_11880.
  Hydrogenobyrinate a,c diamide => Cob(II)yrinate a,c diamide. Hydrogenobyrinate a,c diamide + Cobalt ion + ATP + H2O <=> Cob(II)yrinate a,c diamide + Orthophosphate + ADP + H+ (R05227, EC 6.6.1.2). Catalysed by cobaltochelatase CobN: cobN (O1G21_08135).
  3-Ketoglutaryl-[acp] methyl ester => 3-Hydroxyglutaryl-[acp] methyl ester. 3-Ketoglutaryl-[acp] methyl ester + NADPH + H+ <=> 3-Hydroxyglutaryl-[acp] methyl ester + NADP+ (R10116, EC 1.1.1.100). Catalysed by 3-oxoacyl-[acyl-carrier protein] reductase: O1G21_11670, fabG (O1G21_18805).
  3-Ketopimeloyl-[acp] methyl ester => 3-Hydroxypimeloyl-[acp] methyl ester. 3-Ketopimeloyl-[acp] methyl ester + NADPH + H+ <=> 3-Hydroxypimeloyl-[acp] methyl ester + NADP+ (R10120, EC 1.1.1.100). Catalysed by 3-oxoacyl-[acyl-carrier protein] reductase: O1G21_11670, fabG.
  GTP => 2,5-Diamino-6-(5-phospho-D-ribosylamino)pyrimidin-4(3H)-one. GTP + 4 H2O <=> Formate + 2,5-Diamino-6-(5-phospho-D-ribosylamino)pyrimidin-4(3H)-one + 2 Orthophosphate (R00425, EC 3.5.4.25). Catalysed by 3,4-dihydroxy 2-butanone 4-phosphate synthase / GTP cyclohydrolase II: O1G21_32785.
  D-Ribulose 5-phosphate => L-3,4-Dihydroxybutan-2-one 4-phosphate. D-Ribulose 5-phosphate <=> L-3,4-Dihydroxybutan-2-one 4-phosphate + Formate (R07281, EC 4.1.99.12). Catalysed by 3,4-dihydroxy 2-butanone 4-phosphate synthase / GTP cyclohydrolase II: O1G21_32785.
  5-Amino-6-(1-D-ribitylamino)uracil + L-3,4-Dihydroxybutan-2-one 4-phosphate => 6,7-Dimethyl-8-(D-ribityl)lumazine. 5-Amino-6-(1-D-ribitylamino)uracil + L-3,4-Dihydroxybutan-2-one 4-phosphate <=> 6,7-Dimethyl-8-(D-ribityl)lumazine + 2 H2O + Orthophosphate (R04457, EC 2.5.1.78). Catalysed by 6,7-dimethyl-8-ribityllumazine synthase: ribH (O1G21_32790).
  Demethylmenaquinol => Menaquinol. Demethylmenaquinol + S-Adenosyl-L-methionine <=> Menaquinol + S-Adenosyl-L-homocysteine (R09736, EC 2.1.1.163). Catalysed by demethylmenaquinone methyltransferase / 2-methoxy-6-polyprenyl-1,4-benzoquinol methylase: O1G21_17165.
  2-Methoxy-6-all-trans-polyprenyl-1,4-benzoquinol => 5-Methoxy-2-methyl-3-(all-trans-polyprenyl)benzene-1,4-diol. S-Adenosyl-L-methionine + 2-Methoxy-6-all-trans-polyprenyl-1,4-benzoquinol <=> S-Adenosyl-L-homocysteine + 5-Methoxy-2-methyl-3-(all-trans-polyprenyl)benzene-1,4-diol (R09737, EC 2.1.1.201). Catalysed by demethylmenaquinone methyltransferase / 2-methoxy-6-polyprenyl-1,4-benzoquinol methylase: O1G21_17165.
  Cob(II)yrinate a,c diamide => Adenosyl cobyrinate a,c diamide. 2 ATP + 2 Cob(II)yrinate a,c diamide + [Reduced NADPH---hemoprotein reductase] <=> 2 Triphosphate + 2 Adenosyl cobyrinate a,c diamide + [Oxidized NADPH---hemoprotein reductase] (R12184, EC 2.5.1.17). Catalysed by cob(I)alamin adenosyltransferase: cobO (O1G21_11875).
  Dimethylbenzimidazole => N1-(5-Phospho-alpha-D-ribosyl)-5,6-dimethylbenzimidazole. Nicotinate D-ribonucleotide + Dimethylbenzimidazole <=> Nicotinate + N1-(5-Phospho-alpha-D-ribosyl)-5,6-dimethylbenzimidazole + H+ (R04148, EC 2.4.2.21). Catalysed by nicotinate-nucleotide--dimethylbenzimidazole phosphoribosyltransferase: cobT (O1G21_30970).
  N1-(5-Phospho-alpha-D-ribosyl)-5,6-dimethylbenzimidazole => alpha-Ribazole. N1-(5-Phospho-alpha-D-ribosyl)-5,6-dimethylbenzimidazole + H2O <=> alpha-Ribazole + Orthophosphate (R04594, EC 3.1.3.73). Catalysed by ribonuclease H / adenosylcobalamin/alpha-ribazole phosphatase: O1G21_26810.
  Coproporphyrinogen III => Coproporphyrin III. Coproporphyrinogen III + 3 Oxygen <=> Coproporphyrin III + 3 Hydrogen peroxide (R04178, EC 1.3.3.15). Catalysed by protoporphyrinogen/coproporphyrinogen III oxidase: hemG.
  3-Hydroxy-L-kynurenine => 3-Hydroxyanthranilate. 3-Hydroxy-L-kynurenine + H2O <=> 3-Hydroxyanthranilate + L-Alanine (R02668, EC 3.7.1.3). Catalysed by kynureninase: kynU (O1G21_26600).
  Glycine => Iminoglycine. Glycine + Oxygen <=> Iminoglycine + Hydrogen peroxide (R07463, EC 1.4.3.19). Catalysed by glycine oxidase: thiO (O1G21_27755).
  D-Fructose 6-phosphate => D-Mannose 6-phosphate. D-Mannose 6-phosphate <=> D-Fructose 6-phosphate (R00772, EC 5.3.1.8). Catalysed by mannose-6-phosphate isomerase: manA (O1G21_19930).
  7,8-Dihydroneopterin => 6-(Hydroxymethyl)-7,8-dihydropterin. 7,8-Dihydroneopterin <=> Glycolaldehyde + 6-(Hydroxymethyl)-7,8-dihydropterin (R03504, EC 4.1.2.25). Catalysed by 7,8-dihydroneopterin aldolase/epimerase/oxygenase: folB (O1G21_17790).
  6-(Hydroxymethyl)-7,8-dihydropterin => Dihydropteroate. 6-(Hydroxymethyl)-7,8-dihydropterin + 4-Aminobenzoate <=> Dihydropteroate + H2O (R03066, EC 2.5.1.15). Catalysed by dihydropteroate synthase: folP (O1G21_17800).
  6-Hydroxymethyl-7,8-dihydropterin diphosphate => Dihydropteroate. 6-Hydroxymethyl-7,8-dihydropterin diphosphate + 4-Aminobenzoate <=> Diphosphate + Dihydropteroate (R03067, EC 2.5.1.15). Catalysed by dihydropteroate synthase: folP.
  D-Glucose 1-phosphate => UDP-glucose. UTP + D-Glucose 1-phosphate <=> Diphosphate + UDP-glucose (R00289, EC 2.7.7.9). Catalysed by UTP--glucose-1-phosphate uridylyltransferase: galU (O1G21_16780).
  2-Oxo-3-hydroxy-4-phosphobutanoate <=> O-Phospho-4-hydroxy-L-threonine. O-Phospho-4-hydroxy-L-threonine + 2-Oxoglutarate <=> 2-Oxo-3-hydroxy-4-phosphobutanoate + L-Glutamate (R05085, EC 2.6.1.52). Catalysed by phosphoserine aminotransferase: serC (O1G21_17410).
  L-Glutamine => Carbamoyl phosphate. 2 ATP + L-Glutamine + HCO3- + H2O <=> 2 ADP + Orthophosphate + L-Glutamate + Carbamoyl phosphate (R00575, EC 6.3.5.5). Catalysed by carbamoyl-phosphate synthase large subunit: carB (O1G21_31415); carbamoyl-phosphate synthase small subunit: carA (O1G21_31410).
  N-Carbamoyl-L-aspartate => (S)-Dihydroorotate. (S)-Dihydroorotate + H2O <=> N-Carbamoyl-L-aspartate (R01993, EC 3.5.2.3). Catalysed by dihydroorotase: O1G21_31400.
  (S)-Dihydroorotate => Orotate. (S)-Dihydroorotate + Quinone <=> Orotate + Hydroquinone (R01868, EC 1.3.5.2). Catalysed by dihydroorotate dehydrogenase: O1G21_31420.
  Orotidine 5'-phosphate => UMP. Orotidine 5'-phosphate <=> UMP + CO2 (R00965, EC 4.1.1.23). Catalysed by orotidine-5'-phosphate decarboxylase: pyrF (O1G21_31425).
  (2S)-2-Phospholactate => (2S)-Lactyl-2-diphospho-5'-guanosine. (2S)-2-Phospholactate + GTP <=> (2S)-Lactyl-2-diphospho-5'-guanosine + Diphosphate (R09397, EC 2.7.7.68). Catalysed by 2-phospho-L-lactate/phosphoenolpyruvate guanylyltransferase: cofC (O1G21_14050).
  (2S)-Lactyl-2-diphospho-5'-guanosine + 7,8-Didemethyl-8-hydroxy-5-deazariboflavin => Coenzyme F420-0. 7,8-Didemethyl-8-hydroxy-5-deazariboflavin + (2S)-Lactyl-2-diphospho-5'-guanosine <=> Coenzyme F420-0 + GMP (R09398, EC 2.7.8.28). Catalysed by LPPG:FO 2-phospho-L-lactate transferase: cofD (O1G21_23855).
  7,8-Diaminononanoate => Dethiobiotin. ATP + 7,8-Diaminononanoate + CO2 <=> ADP + Orthophosphate + Dethiobiotin (R03182, EC 6.3.3.3). Catalysed by dethiobiotin synthetase: bioD (O1G21_34185).
  Dethiobiotin => Biotin. Dethiobiotin + Sulfur donor + 2 S-Adenosyl-L-methionine + 2 e- + 2 H+ <=> Biotin + 2 L-Methionine + 2 5'-Deoxyadenosine (R01078, EC 2.8.1.6). Catalysed by biotin synthase: bioB (O1G21_34195).
  3-[(1-Carboxyvinyl)oxy]benzoate => 6-Amino-6-deoxyfutalosine. S-Adenosyl-L-methionine + 3-[(1-Carboxyvinyl)oxy]benzoate + H2O <=> 6-Amino-6-deoxyfutalosine + L-Methionine + HCO3- (R10667, EC 2.5.1.120). Catalysed by aminodeoxyfutalosine synthase: mqnE (O1G21_22350).
  Dehypoxanthine futalosine => Cyclic dehypoxanthine futalosine. Dehypoxanthine futalosine + S-Adenosyl-L-methionine <=> Cyclic dehypoxanthine futalosine + 5'-Deoxyadenosine + L-Methionine (R08588, EC 1.21.98.1). Catalysed by cyclic dehypoxanthinyl futalosine synthase: mqnC (O1G21_17180).
  GTP => (8S)-3',8-Cyclo-7,8-dihydroguanosine 5'-triphosphate. GTP + S-Adenosyl-L-methionine + Reduced acceptor <=> (8S)-3',8-Cyclo-7,8-dihydroguanosine 5'-triphosphate + 5'-Deoxyadenosine + L-Methionine + Acceptor (R09394, EC 4.1.99.22). Catalysed by GTP 3',8-cyclase: moaA (O1G21_11640), moaA (O1G21_29470).
  (8S)-3',8-Cyclo-7,8-dihydroguanosine 5'-triphosphate => Precursor Z. (8S)-3',8-Cyclo-7,8-dihydroguanosine 5'-triphosphate + H2O <=> Precursor Z + Diphosphate (R11372, EC 4.6.1.17). Catalysed by cyclic pyranopterin monophosphate synthase: moaC (O1G21_16770).
  8-Amino-7-(carboxyamino)nonanoate => Dethiobiotin. 8-Amino-7-(carboxyamino)nonanoate + ATP <=> Dethiobiotin + ADP + Orthophosphate (R12934, EC 6.3.3.3). Catalysed by dethiobiotin synthetase: bioD.
  L-Glutamate => gamma-L-Glutamyl-L-cysteine. ATP + L-Glutamate + L-Cysteine <=> ADP + Orthophosphate + gamma-L-Glutamyl-L-cysteine (R00894, EC 6.3.2.2). Catalysed by glutamate---cysteine ligase: egtA (O1G21_08185).
  D-Ribose 5-phosphate + D-Glyceraldehyde 3-phosphate + L-Glutamine => Pyridoxal phosphate. D-Ribose 5-phosphate + D-Glyceraldehyde 3-phosphate + L-Glutamine <=> Pyridoxal phosphate + L-Glutamate + 3 H2O + Orthophosphate (R10089, EC 4.3.3.6). Catalysed by pyridoxal 5'-phosphate synthase pdxS subunit: pdxS (O1G21_31140); pyridoxal 5'-phosphate synthase pdxT subunit: pdxT (O1G21_31145).
  Chorismate => 4-Amino-4-deoxychorismate. Chorismate + L-Glutamine <=> 4-Amino-4-deoxychorismate + L-Glutamate (R01716, EC 2.6.1.85). Catalysed by para-aminobenzoate synthetase component II: O1G21_19670; para-aminobenzoate synthetase: pabB (O1G21_06745), pabB (O1G21_33975).
  Heme O => Heme A. Heme O + H2O + 2 Acceptor <=> Heme A + 2 Reduced acceptor (R07412, EC 1.17.99.9). Catalysed by heme a synthase: O1G21_12295.
  GTP => 7,8-Dihydroneopterin 3'-triphosphate. GTP + H2O <=> 7,8-Dihydroneopterin 3'-triphosphate + Formate (R00424, EC 3.5.4.16). Catalysed by GTP cyclohydrolase IA: folE (O1G21_17820).
  4-Methyl-5-(2-phosphooxyethyl)thiazole + 4-Amino-5-hydroxymethyl-2-methylpyrimidine diphosphate => Thiamin monophosphate. 4-Amino-5-hydroxymethyl-2-methylpyrimidine diphosphate + 4-Methyl-5-(2-phosphooxyethyl)thiazole <=> Diphosphate + Thiamin monophosphate (R03223, EC 2.5.1.3). Catalysed by thiamine-phosphate pyrophosphorylase: thiE.
  Thiamine => 5-(2-Hydroxyethyl)-4-methylthiazole + 4-Amino-5-hydroxymethyl-2-methylpyrimidine. Thiamine + H2O <=> 4-Amino-5-hydroxymethyl-2-methylpyrimidine + 5-(2-Hydroxyethyl)-4-methylthiazole + H+ (R02133, EC 3.5.99.2). Catalysed by thiaminase (transcriptional activator TenA): tenA (O1G21_19480).
  4-Amino-5-hydroxymethyl-2-methylpyrimidine => 4-Amino-2-methyl-5-(phosphooxymethyl)pyrimidine. ATP + 4-Amino-5-hydroxymethyl-2-methylpyrimidine <=> ADP + 4-Amino-2-methyl-5-(phosphooxymethyl)pyrimidine (R03471, EC 2.7.1.49). Catalysed by hydroxymethylpyrimidine/phosphomethylpyrimidine kinase: thiD.
  Enzyme N6-(dihydrolipoyl)lysine <=> Enzyme N6-(lipoyl)lysine. Enzyme N6-(dihydrolipoyl)lysine + NAD+ <=> Enzyme N6-(lipoyl)lysine + NADH + H+ (R07618, EC 1.8.1.4). Catalysed by dihydrolipoyl dehydrogenase: lpdA (O1G21_27445), lpdA (O1G21_35995).
  L-Methionine => S-Adenosyl-L-methionine. Orthophosphate + Diphosphate + S-Adenosyl-L-methionine <=> ATP + L-Methionine + H2O (R00177, EC 2.5.1.6). Catalysed by S-adenosylmethionine synthetase: metK (O1G21_03980), metK (O1G21_31450).
  Cob(I)alamin => Cobamide coenzyme. ATP + Cob(I)alamin <=> Triphosphate + Cobamide coenzyme (R01492, EC 2.5.1.17). Catalysed by cob(I)alamin adenosyltransferase: cobO.

[Other genes on the map]
  folK (O1G21_17785): 2-amino-4-hydroxy-6-hydroxymethyldihydropteridine diphosphokinase [K00950; EC 2.7.6.3]

Name of this pathway: Biosynthesis of cofactors - Kitasatospora cathayae
KEGG pathway kch01240
Class: Pathway map

[Modules complete in this genome]
  Adenine ribonucleotide biosynthesis, IMP => ADP,ATP (M00049)
  Pantothenate biosynthesis, valine/L-aspartate => pantothenate (M00119)
  Coenzyme A biosynthesis, pantothenate => CoA (M00120)
  Biotin biosynthesis, pimeloyl-ACP/CoA => biotin (M00123)
  Lipoic acid biosynthesis, plants and bacteria, octanoyl-ACP => dihydrolipoyl-E2/H (M00881)
  Pyridoxal phosphate biosynthesis, R5P + glyceraldehyde-3P + glutamine => pyridoxal-P (M00916)
